Pathway: Biosynthesis of secondary metabolites - Rhodococcus koreensis (part 2 of 3)
KEGG pathway rko01110
Organism: Rhodococcus koreensis (Prokaryotes > Bacteria > Actinomycetota > Rhodococcus)
Derived from the reference map by orthology, which does not show that the pathway is active here.

## Further reactions
- 3-Oxo-OPC8-CoA <=> OPC6-CoA. OPC6-CoA + Acetyl-CoA <=> CoA + 3-Oxo-OPC8-CoA (R07891, EC 2.3.1.16). Catalysed by acetyl-CoA acyltransferase: JWS14_16260, JWS14_25325, JWS14_25915, JWS14_31810, JWS14_38930, JWS14_44380, JWS14_02715, JWS14_11955, JWS14_13775, JWS14_14495, JWS14_16285, JWS14_17960, JWS14_21630, JWS14_30365, JWS14_36935, JWS14_43115, JWS14_43625, JWS14_44165, JWS14_46470.
- OPC6-CoA <=> trans-2-Enoyl-OPC6-CoA. OPC6-CoA + FAD <=> trans-2-Enoyl-OPC6-CoA + FADH2 (R07892, EC 1.3.3.6). Catalysed by acyl-CoA oxidase: JWS14_10450.
- 3-Oxo-OPC6-CoA <=> OPC4-CoA. OPC4-CoA + Acetyl-CoA <=> CoA + 3-Oxo-OPC6-CoA (R07895, EC 2.3.1.16). Catalysed by acetyl-CoA acyltransferase: JWS14_16260, JWS14_25325, JWS14_25915, JWS14_31810, JWS14_38930, JWS14_44380, JWS14_02715, JWS14_11955, JWS14_13775, JWS14_14495, JWS14_16285, JWS14_17960, JWS14_21630, JWS14_30365, JWS14_36935, JWS14_43115, JWS14_43625, JWS14_44165, JWS14_46470.
- OPC4-CoA <=> trans-2-Enoyl-OPC4-CoA. OPC4-CoA + FAD <=> trans-2-Enoyl-OPC4-CoA + FADH2 (R07896, EC 1.3.3.6). Catalysed by acyl-CoA oxidase: JWS14_10450.
- 3-Oxo-OPC4-CoA <=> (+)-7-Isojasmonic acid CoA. (+)-7-Isojasmonic acid CoA + Acetyl-CoA <=> CoA + 3-Oxo-OPC4-CoA (R07899, EC 2.3.1.16). Catalysed by acetyl-CoA acyltransferase: JWS14_16260, JWS14_25325, JWS14_25915, JWS14_31810, JWS14_38930, JWS14_44380, JWS14_02715, JWS14_11955, JWS14_13775, JWS14_14495, JWS14_16285, JWS14_17960, JWS14_21630, JWS14_30365, JWS14_36935, JWS14_43115, JWS14_43625, JWS14_44165, JWS14_46470.
- Acetyl-CoA <=> Acetoacetyl-CoA. 2 Acetyl-CoA <=> CoA + Acetoacetyl-CoA (R00238, EC 2.3.1.16, 2.3.1.9). Catalysed by acetyl-CoA C-acetyltransferase: JWS14_06895, JWS14_07495, JWS14_09595, JWS14_10825, JWS14_13210, JWS14_15920, JWS14_15930, JWS14_16260, JWS14_17635, JWS14_18230, JWS14_18910, JWS14_21285, JWS14_22905, JWS14_24660, JWS14_25325, JWS14_25915, JWS14_25940, JWS14_28495, JWS14_28785, JWS14_31810, JWS14_31935, JWS14_38930, JWS14_41370, JWS14_43605, JWS14_43830, JWS14_44380, JWS14_46060; acetyl-CoA acyltransferase: JWS14_16260, JWS14_25325, JWS14_25915, JWS14_31810, JWS14_38930, JWS14_44380, JWS14_02715, JWS14_11955, JWS14_13775, JWS14_14495, JWS14_16285, JWS14_17960, JWS14_21630, JWS14_30365, JWS14_36935, JWS14_43115, JWS14_43625, JWS14_44165, JWS14_46470.
- Acetoacetyl-CoA + Acetyl-CoA <=> (S)-3-Hydroxy-3-methylglutaryl-CoA. (S)-3-Hydroxy-3-methylglutaryl-CoA + CoA <=> Acetyl-CoA + H2O + Acetoacetyl-CoA (R01978, EC 2.3.3.10). Catalysed by hydroxymethylglutaryl-CoA synthase: JWS14_18905.
- (S)-3-Hydroxy-3-methylglutaryl-CoA <=> (R)-Mevalonate. (R)-Mevalonate + CoA + 2 NAD+ <=> (S)-3-Hydroxy-3-methylglutaryl-CoA + 2 NADH + 2 H+ (R02081, EC 1.1.1.88). Catalysed by hydroxymethylglutaryl-CoA reductase: JWS14_28725.
- 2-Phosphoglycolate <=> Glycolate. 2-Phosphoglycolate + H2O <=> Glycolate + Orthophosphate (R01334, EC 3.1.3.18). Catalysed by phosphoglycolate phosphatase: JWS14_06145, JWS14_29360.
- Glycolate + Oxygen <=> Glyoxylate + Hydrogen peroxide (R00475, EC 1.1.3.15). Catalysed by glycolate dehydrogenase FAD-linked subunit: JWS14_08170, JWS14_17615, JWS14_19265.
- Hydrogen peroxide <=> Oxygen. 2 Hydrogen peroxide <=> Oxygen + 2 H2O (R00009, EC 1.11.1.6). Catalysed by catalase: JWS14_15135, JWS14_19320, JWS14_23340, JWS14_32435.
- Glyoxylate + L-Glutamate <=> 2-Oxoglutarate + Glycine. Glycine + 2-Oxoglutarate <=> Glyoxylate + L-Glutamate (R00372, EC 2.6.1.-). Catalysed by 2-aminoadipate transaminase: JWS14_34080.
- Glycine <=> L-Serine. 5,10-Methylenetetrahydrofolate + Glycine + H2O <=> Tetrahydrofolate + L-Serine (R00945, EC 2.1.2.1). Catalysed by glycine hydroxymethyltransferase: JWS14_09315, JWS14_15255, JWS14_16780, JWS14_32030, JWS14_48115.
- Hydroxypyruvate <=> D-Glycerate. D-Glycerate + NAD+ <=> Hydroxypyruvate + NADH + H+ (R01388, EC 1.1.1.26). Catalysed by glyoxylate reductase: JWS14_27180.
- Glycine <=> Ammonia. Glycine + Tetrahydrofolate + NAD+ <=> 5,10-Methylenetetrahydrofolate + Ammonia + CO2 + NADH + H+ (R01221, EC 1.4.1.27). Catalysed by glycine cleavage system P protein (glycine dehydrogenase): gcvP (JWS14_04715), gcvP (JWS14_15240); dihydrolipoyl dehydrogenase: lpdA (JWS14_03745), lpdA (JWS14_11195), lpdA (JWS14_15230), lpdA (JWS14_16905), lpdA (JWS14_17580), lpdA (JWS14_28915), lpdA (JWS14_42325); glycine cleavage system T protein (aminomethyltransferase): gcvT (JWS14_05960), gcvT (JWS14_15245); glycine cleavage system H protein: gcvH (JWS14_04740), JWS14_09350, gcvH (JWS14_15250).
- 2-Polyprenyl-6-hydroxyphenol <=> 2-Polyprenyl-6-methoxyphenol. 2-Polyprenyl-6-hydroxyphenol + S-Adenosyl-L-methionine <=> 2-Polyprenyl-6-methoxyphenol + S-Adenosyl-L-homocysteine (R08769, EC 2.1.1.222). Catalysed by 2-polyprenyl-6-hydroxyphenyl methylase / 3-demethylubiquinone-9 3-methyltransferase: ubiG (JWS14_28040).
- 2-Methoxy-6-all-trans-polyprenyl-1,4-benzoquinol <=> 5-Methoxy-2-methyl-3-(all-trans-polyprenyl)benzene-1,4-diol. S-Adenosyl-L-methionine + 2-Methoxy-6-all-trans-polyprenyl-1,4-benzoquinol <=> S-Adenosyl-L-homocysteine + 5-Methoxy-2-methyl-3-(all-trans-polyprenyl)benzene-1,4-diol (R09737, EC 2.1.1.201). Catalysed by demethylmenaquinone methyltransferase / 2-methoxy-6-polyprenyl-1,4-benzoquinol methylase: JWS14_10190.
- 3-Demethylubiquinol <=> Ubiquinol. S-Adenosyl-L-methionine + 3-Demethylubiquinol <=> S-Adenosyl-L-homocysteine + Ubiquinol (R12657, EC 2.1.1.64). Catalysed by 2-polyprenyl-6-hydroxyphenyl methylase / 3-demethylubiquinone-9 3-methyltransferase: ubiG.
- D-Fructose 6-phosphate <=> D-Mannose 6-phosphate. D-Mannose 6-phosphate <=> D-Fructose 6-phosphate (R00772, EC 5.3.1.8). Catalysed by mannose-6-phosphate isomerase: manA (JWS14_34355).
- D-Mannose 6-phosphate <=> D-Mannose 1-phosphate (R01818, EC 5.4.2.8). Catalysed by phosphomannomutase: JWS14_34045, JWS14_34345.
- D-Mannose 1-phosphate <=> GDP-mannose. GTP + D-Mannose 1-phosphate <=> Diphosphate + GDP-mannose (R00885, EC 2.7.7.13). Catalysed by mannose-1-phosphate guanylyltransferase: JWS14_34310.
- L-Galactose <=> L-Galactono-1,4-lactone. L-Galactose + NAD+ <=> L-Galactono-1,4-lactone + NADH + H+ (R07675, EC 1.1.1.122). Catalysed by D-threo-aldose 1-dehydrogenase: JWS14_12545, JWS14_19525.
- Anthraniloyl-CoA <=> 2-Methylquinolin-4-ol. Anthraniloyl-CoA + 2 Malonyl-CoA <=> 2-Methylquinolin-4-ol + 3 CO2 + 3 CoA (R12049, EC 2.3.1.-). Catalysed by acyl carrier protein: JWS14_06225.
- Indoleglycerol phosphate <=> Indole. Indoleglycerol phosphate <=> Indole + D-Glyceraldehyde 3-phosphate (R02340, EC 4.2.1.20). Catalysed by tryptophan synthase alpha chain: JWS14_05265; tryptophan synthase beta chain: trpB; tryptophan synthase beta chain: JWS14_24410.
- L-Methionine <=> S-Adenosyl-L-methionine. Orthophosphate + Diphosphate + S-Adenosyl-L-methionine <=> ATP + L-Methionine + H2O (R00177, EC 2.5.1.6). Catalysed by S-adenosylmethionine synthetase: JWS14_37470.
- L-4-Hydroxyphenylglycine + L-Arginine + L-Serine <=> Nocardicin G. 5 ATP + 3 L-4-Hydroxyphenylglycine + L-Arginine + L-Serine + H2O <=> 5 AMP + 5 Diphosphate + Nocardicin G + L-4-Hydroxyphenylglycyl-L-arginine (R10880). Catalysed by MbtH protein: JWS14_04120, JWS14_26105.
- (S)-beta-Tyrosyl-[pcp] <=> (S)-3-Chloro-beta-tyrosyl-[pcp]. (S)-beta-Tyrosyl-[pcp] + FADH2 + Cl- + Oxygen + H+ <=> (S)-3-Chloro-beta-tyrosyl-[pcp] + FAD + 2 H2O (R11368, EC 1.14.19.-). Catalysed by flavin reductase: JWS14_40485.
- delta-Carotene <=> alpha-Carotene (R06962, EC 5.5.1.19). Catalysed by lycopene beta-cyclase: JWS14_37730.
- (R)-2-Aza-beta-tyrosyl-[pcp] <=> (R)-2-Aza-3-chloro-beta-tyrosyl-[pcp]. (R)-2-Aza-beta-tyrosyl-[pcp] + FADH2 + Cl- + Oxygen + H+ <=> (R)-2-Aza-3-chloro-beta-tyrosyl-[pcp] + FAD + 2 H2O (R11393, EC 1.14.19.-). Catalysed by flavin reductase: JWS14_40485.
- Fe-coproporphyrin III <=> Heme. Fe-coproporphyrin III + 2 Hydrogen peroxide <=> Heme + 2 CO2 + 4 H2O (R11522, EC 1.3.98.5). Catalysed by hydrogen peroxide-dependent heme synthase: JWS14_36970.
- L-Arogenate <=> L-Phenylalanine. L-Arogenate <=> L-Phenylalanine + H2O + CO2 (R00691, EC 4.2.1.51). Catalysed by prephenate dehydratase: pheA.
- 3-Dehydroshikimate <=> 3,4-Dihydroxybenzoate. 3-Dehydroshikimate <=> 3,4-Dihydroxybenzoate + H2O (R01627, EC 4.2.1.118). Catalysed by 3-dehydroshikimate dehydratase: JWS14_07045.
- trans,trans-Farnesyl diphosphate <=> di-trans,poly-cis-Undecaprenyl diphosphate. trans,trans-Farnesyl diphosphate + 8 Isopentenyl diphosphate <=> di-trans,poly-cis-Undecaprenyl diphosphate + 8 Diphosphate (R06447, EC 2.5.1.31). Catalysed by undecaprenyl diphosphate synthase: JWS14_06345.
- Lanosterol <=> 4,4-Dimethyl-5alpha-cholesta-8,14,24-trien-3beta-ol. Lanosterol + 6 Reduced ferredoxin + 6 H+ + 3 Oxygen <=> 4,4-Dimethyl-5alpha-cholesta-8,14,24-trien-3beta-ol + Formate + 6 Oxidized ferredoxin + 4 H2O (R12323, EC 1.14.15.36). Catalysed by sterol 14alpha-demethylase: JWS14_25880.
- Acyl-carrier protein + Malonyl-CoA <=> Malonyl-[acyl-carrier protein]. Malonyl-CoA + Acyl-carrier protein <=> CoA + Malonyl-[acyl-carrier protein] (R01626, EC 2.3.1.39). Catalysed by [acyl-carrier-protein] S-malonyltransferase: JWS14_06220.
- Links Long-chain acyl-[acyl-carrier protein] + Malonyl-[acyl-carrier protein] and Acyl-carrier protein + Long-chain 3-oxoacyl-[acyl-carrier protein]. Long-chain acyl-[acyl-carrier protein] + Malonyl-[acyl-carrier protein] <=> Long-chain 3-oxoacyl-[acyl-carrier protein] + CO2 + Acyl-carrier protein (R13258, EC 2.3.1.293). Catalysed by meromycolic acid 3-oxoacyl-[acyl-carrier protein] synthase I: JWS14_06230.
- Links Very-long-chain acyl-[acyl-carrier protein] + Malonyl-[acyl-carrier protein] and Acyl-carrier protein + Very-long-chain 3-oxoacyl-[acyl-carrier protein]. Very-long-chain acyl-[acyl-carrier protein] + Malonyl-[acyl-carrier protein] <=> Very-long-chain 3-oxoacyl-[acyl-carrier protein] + CO2 + Acyl-carrier protein (R13262, EC 2.3.1.293). Catalysed by meromycolic acid 3-oxoacyl-[acyl-carrier protein] synthase I: JWS14_06230.
- Ultra-long-chain mono-unsaturated acyl-[acyl-carrier protein] + Malonyl-[acyl-carrier protein] <=> Ultra-long-chain mono-unsaturated 3-oxo-fatty acyl-[acyl-carrier protein]. Ultra-long-chain mono-unsaturated acyl-[acyl-carrier protein] + Malonyl-[acyl-carrier protein] <=> Ultra-long-chain mono-unsaturated 3-oxo-fatty acyl-[acyl-carrier protein] + CO2 + Acyl-carrier protein (R13266, EC 2.3.1.293). Catalysed by meromycolic acid 3-oxoacyl-[acyl-carrier protein] synthase I: JWS14_06230.
- Ultra-long-chain mono-unsaturated 3-oxo-fatty acyl-[acyl-carrier protein] <=> Ultra-long-chain mono-unsaturated (3R)-3-hydroxyacyl-[acyl-carrier protein]. Ultra-long-chain mono-unsaturated (3R)-3-hydroxyacyl-[acyl-carrier protein] + NADP+ <=> Ultra-long-chain mono-unsaturated 3-oxo-fatty acyl-[acyl-carrier protein] + NADPH + H+ (R13267, EC 1.1.1.-). Catalysed by meromycolic acid 3-oxoacyl-[acyl-carrier protein] reductase: JWS14_37780, fabG (JWS14_39950).
- Ultra-long-chain mono-unsaturated (3R)-3-hydroxyacyl-[acyl-carrier protein] <=> Ultra-long-chain mono-unsaturated trans-2-enoyl-[acyl-carrier protein]. Ultra-long-chain mono-unsaturated (3R)-3-hydroxyacyl-[acyl-carrier protein] <=> Ultra-long-chain mono-unsaturated trans-2-enoyl-[acyl-carrier protein] + H2O (R13268, EC 4.2.1.-). Catalysed by meromycolic acid (3R)-3-hydroxyacyl-[acyl-carrier protein] dehydratase HadA: JWS14_10145; meromycolic acid (3R)-3-hydroxyacyl-[acyl-carrier protein] dehydratase HadB: hadB (JWS14_10140).
- Ultra-long-chain mono-unsaturated trans-2-enoyl-[acyl-carrier protein] <=> Ultra-long-chain mono-unsaturated acyl-[acyl-carrier protein]. Ultra-long-chain mono-unsaturated acyl-[acyl-carrier protein] + NAD+ <=> Ultra-long-chain mono-unsaturated trans-2-enoyl-[acyl-carrier protein] + NADH + H+ (R13269, EC 1.3.1.118). Catalysed by meromycolic acid enoyl-[acyl-carrier protein] reductase: fabI (JWS14_37785).
- Ultra-long-chain di-unsaturated 3-oxo-fatty acyl-[acyl-carrier protein] <=> Ultra-long-chain di-unsaturated (3R)-3-hydroxyacyl-[acyl-carrier protein]. Ultra-long-chain di-unsaturated (3R)-3-hydroxyacyl-[acyl-carrier protein] + NADP+ <=> Ultra-long-chain di-unsaturated 3-oxo-fatty acyl-[acyl-carrier protein] + NADPH + H+ (R13271, EC 1.1.1.-). Catalysed by meromycolic acid 3-oxoacyl-[acyl-carrier protein] reductase: JWS14_37780, fabG.
- Ultra-long-chain di-unsaturated (3R)-3-hydroxyacyl-[acyl-carrier protein] <=> Ultra-long-chain di-unsaturated trans-2-enoyl-[acyl-carrier protein]. Ultra-long-chain di-unsaturated (3R)-3-hydroxyacyl-[acyl-carrier protein] <=> Ultra-long-chain di-unsaturated trans-2-enoyl-[acyl-carrier protein] + H2O (R13272, EC 4.2.1.-). Catalysed by meromycolic acid (3R)-3-hydroxyacyl-[acyl-carrier protein] dehydratase HadB: hadB.
- Ultra-long-chain di-unsaturated trans-2-enoyl-[acyl-carrier protein] <=> Ultra-long-chain di-unsaturated acyl-[acyl-carrier protein]. Ultra-long-chain di-unsaturated acyl-[acyl-carrier protein] + NAD+ <=> Ultra-long-chain di-unsaturated trans-2-enoyl-[acyl-carrier protein] + NADH + H+ (R13273, EC 1.3.1.118). Catalysed by meromycolic acid enoyl-[acyl-carrier protein] reductase: fabI.
- Acetyl-CoA <=> Malonyl-CoA. ATP + Acetyl-CoA + HCO3- <=> ADP + Orthophosphate + Malonyl-CoA (R00742, EC 6.4.1.2). Catalysed by acetyl-CoA carboxylase, biotin carboxylase subunit: JWS14_13855, JWS14_17300; acetyl-CoA carboxylase biotin carboxyl carrier protein: JWS14_13850, JWS14_17305, JWS14_34480; acetyl-CoA/propionyl-CoA/long-chain acyl-CoA carboxylase, biotin carboxylase, biotin carboxyl carrier protein: JWS14_00340, JWS14_20155, JWS14_34185; acetyl-CoA/propionyl-CoA carboxylase carboxyl transferase subunit: JWS14_06235.
- Acetaldehyde <=> Acetate. Acetaldehyde + NAD+ + H2O <=> Acetate + NADH + H+ (R00710, EC 1.2.1.3). Catalysed by aldehyde dehydrogenase (NAD+): JWS14_00300, JWS14_03985, JWS14_08980, JWS14_10805, JWS14_14580, JWS14_16015, JWS14_16080, JWS14_16220, JWS14_16645, JWS14_20740, JWS14_25025, JWS14_25710, JWS14_25755, JWS14_28405, JWS14_38960, JWS14_41485, JWS14_41660, JWS14_42060, JWS14_44075, JWS14_44210, JWS14_44425.
- Acetate <=> Acetyl-CoA. ATP + Acetate + CoA <=> AMP + Diphosphate + Acetyl-CoA (R00235, EC 6.2.1.1). Catalysed by acetyl-CoA synthetase: JWS14_08285, JWS14_14520, JWS14_16195, acs (JWS14_23460), JWS14_25760, acs (JWS14_29385), JWS14_35710.
- Propanoyl-CoA + Acetyl-CoA <=> 2-Methylacetoacetyl-CoA. Propanoyl-CoA + Acetyl-CoA <=> CoA + 2-Methylacetoacetyl-CoA (R00927, EC 2.3.1.16). Catalysed by acetyl-CoA acyltransferase: JWS14_16260, JWS14_25325, JWS14_25915, JWS14_31810, JWS14_38930, JWS14_44380, JWS14_02715, JWS14_11955, JWS14_13775, JWS14_14495, JWS14_16285, JWS14_17960, JWS14_21630, JWS14_30365, JWS14_36935, JWS14_43115, JWS14_43625, JWS14_44165, JWS14_46470.
- cis-beta-D-Glucosyl-2-hydroxycinnamate <=> cis-2-Hydroxycinnamate. cis-beta-D-Glucosyl-2-hydroxycinnamate + H2O <=> cis-2-Hydroxycinnamate + D-Glucose (R04998, EC 3.2.1.21). Catalysed by beta-glucosidase: JWS14_00390; beta-glucosidase: JWS14_05370.
- Acetaldehyde <=> Acetate. Acetaldehyde + NADP+ + H2O <=> Acetate + NADPH + H+ (R00711, EC 1.2.1.5, 1.2.1.-). Catalysed by aldehyde dehydrogenase (NAD(P)+): JWS14_08805; aldehyde dehydrogenase: JWS14_33155, JWS14_48710.
- Malonyl-CoA <=> Dodecanoyl-[acyl-carrier protein]. Malonyl-CoA + Acetyl-CoA <=> Dodecanoyl-[acyl-carrier protein] (R11671). Catalysed by 3-oxoacyl-[acyl-carrier protein] reductase: JWS14_00290, fabG (JWS14_02580), JWS14_02710, JWS14_02720, JWS14_08295, JWS14_08765, JWS14_10845, JWS14_12160, fabG (JWS14_12190), JWS14_14305, fabG (JWS14_14500), JWS14_14980, fabG (JWS14_15945), JWS14_17030, JWS14_17710, JWS14_18440, JWS14_19005, JWS14_24195, JWS14_27070, JWS14_28490, JWS14_29430, fabG (JWS14_29440), JWS14_38840, JWS14_40220, JWS14_42115, JWS14_42390, JWS14_43850, JWS14_44160, JWS14_44795, JWS14_45010, fabG (JWS14_45445), JWS14_45970, JWS14_46055, JWS14_46125, fabG (JWS14_46480); [acyl-carrier-protein] S-malonyltransferase: JWS14_06220.
- L-Aspartate <=> Oxaloacetate. L-Aspartate + 2-Oxoglutarate <=> Oxaloacetate + L-Glutamate (R00355, EC 2.6.1.1). Catalysed by aspartate aminotransferase: JWS14_16570.
- Pyruvate <=> Phosphoenolpyruvate. ATP + Pyruvate + H2O <=> AMP + Phosphoenolpyruvate + Orthophosphate (R00199, EC 2.7.9.2). Catalysed by pyruvate, water dikinase: ppsA (JWS14_01055), JWS14_43525, JWS14_49605.
- Pyruvate <=> Phosphoenolpyruvate. ATP + Pyruvate <=> ADP + Phosphoenolpyruvate (R00200, EC 2.7.1.40). Catalysed by pyruvate kinase: pyk (JWS14_05240), pyk (JWS14_13460), pyk (JWS14_15670), pyk (JWS14_40875).
- Pyruvate <=> Acetyl-CoA. Pyruvate + CoA + NAD+ <=> Acetyl-CoA + CO2 + NADH + H+ (R00209, EC 1.2.1.104). Catalysed by pyruvate dehydrogenase E1 component subunit alpha: JWS14_03760; pyruvate dehydrogenase E1 component subunit beta: JWS14_03755; pyruvate dehydrogenase E1 component: aceE (JWS14_06210), aceE (JWS14_13465), JWS14_16870, JWS14_38600, JWS14_45285, JWS14_47825; dihydrolipoyl dehydrogenase: lpdA; pyruvate dehydrogenase E2 component (dihydrolipoyllysine-residue acetyltransferase): JWS14_03750, sucB (JWS14_05975), JWS14_28920.
- Pyruvate <=> Acetyl-CoA. 2 Reduced ferredoxin + Acetyl-CoA + CO2 + 2 H+ <=> 2 Oxidized ferredoxin + Pyruvate + CoA (R01196, EC 1.2.7.11). Catalysed by 2-oxoglutarate/2-oxoacid ferredoxin oxidoreductase subunit alpha: JWS14_12445, JWS14_40200; 2-oxoglutarate/2-oxoacid ferredoxin oxidoreductase subunit beta: JWS14_12430, JWS14_40205.
- Oxaloacetate <=> Phosphoenolpyruvate. GTP + Oxaloacetate <=> GDP + Phosphoenolpyruvate + CO2 (R00431, EC 4.1.1.32). Catalysed by phosphoenolpyruvate carboxykinase (GTP): JWS14_28395, JWS14_39810, JWS14_42630.
- Oxaloacetate <=> Phosphoenolpyruvate. ITP + Oxaloacetate <=> IDP + Phosphoenolpyruvate + CO2 (R00726, EC 4.1.1.32). Catalysed by phosphoenolpyruvate carboxykinase (GTP): JWS14_28395, JWS14_39810, JWS14_42630.
- Sinapyl alcohol <=> Syringyl lignin (R03919, EC 1.11.1.21). Catalysed by catalase-peroxidase: katG (JWS14_16660), katG (JWS14_28890).
- Dopamine <=> 3,4-Dihydroxyphenylacetaldehyde. Dopamine + H2O + Oxygen <=> 3,4-Dihydroxyphenylacetaldehyde + Ammonia + Hydrogen peroxide (R04300, EC 1.4.3.21, 1.4.3.4). Catalysed by monoamine oxidase: JWS14_08970, JWS14_31245; primary-amine oxidase: JWS14_13620, JWS14_14925, JWS14_30665.
- L-Tyrosine <=> 3-(4-Hydroxyphenyl)pyruvate. L-Tyrosine + 2-Oxoglutarate <=> 3-(4-Hydroxyphenyl)pyruvate + L-Glutamate (R00734, EC 2.6.1.1, 2.6.1.9). Catalysed by aspartate aminotransferase: JWS14_16570; histidinol-phosphate aminotransferase: JWS14_03945, JWS14_05355, JWS14_06140, JWS14_06505, hisC.
- Coniferyl alcohol <=> Guaiacyl lignin (R02596, EC 1.11.1.21). Catalysed by catalase-peroxidase: katG.
- 4-Coumaryl alcohol <=> p-Hydroxyphenyl lignin (R04007, EC 1.11.1.21). Catalysed by catalase-peroxidase: katG.
- all-trans-Neurosporene <=> beta-Zeacarotene (R04801, EC 5.5.1.19). Catalysed by lycopene beta-cyclase: JWS14_37730.
- Isopentenyl diphosphate + Geranyl diphosphate <=> 2-cis,6-trans-Farnesyl diphosphate. Geranyl diphosphate + Isopentenyl diphosphate <=> 2-cis,6-trans-Farnesyl diphosphate + Diphosphate (R08528, EC 2.5.1.68). Catalysed by short-chain Z-isoprenyl diphosphate synthase: JWS14_32015.
- Dimethylallyl diphosphate <=> tRNA containing 6-isopentenyladenosine. Dimethylallyl diphosphate + tRNA adenine <=> Diphosphate + tRNA containing 6-isopentenyladenosine (R01122, EC 2.5.1.75). Catalysed by tRNA dimethylallyltransferase: miaA (JWS14_36540).
- Dimethylallyl diphosphate <=> 1-Hydroxy-2-methyl-2-butenyl 4-diphosphate. Dimethylallyl diphosphate + 2 Oxidized ferredoxin + H2O <=> 1-Hydroxy-2-methyl-2-butenyl 4-diphosphate + 2 Reduced ferredoxin + 2 H+ (R08210, EC 1.17.7.4). Catalysed by 4-hydroxy-3-methylbut-2-en-1-yl diphosphate reductase: JWS14_32085.
- Menaquinone <=> Menaquinol. Menaquinone + H+ + NADH <=> Menaquinol + NAD+ (R02964, EC 1.6.5.2). Catalysed by NAD(P)H dehydrogenase (quinone): JWS14_24610, JWS14_34525; NAD(P)H dehydrogenase (quinone): JWS14_11180, JWS14_20130, JWS14_41730, JWS14_41760.
- (2S,3S)-2,3-Dihydro-2,3-dihydroxybenzoate <=> 2,3-Dihydroxybenzoate. (2S,3S)-2,3-Dihydro-2,3-dihydroxybenzoate + NAD+ <=> 2,3-Dihydroxybenzoate + NADH + H+ (R01505, EC 1.3.1.28). Catalysed by 2,3-dihydro-2,3-dihydroxybenzoate dehydrogenase: JWS14_17725, JWS14_26485.
- 2,3-Dihydroxybenzoate <=> Enterochelin. 6 ATP + 3 2,3-Dihydroxybenzoate + 3 L-Serine <=> Enterochelin + 6 AMP + 6 Diphosphate (R07644, EC 6.3.2.14). Catalysed by enterobactin synthetase component D / holo-[acyl-carrier protein] synthase: JWS14_35990; 2,3-dihydroxybenzoate---[aryl-carrier protein] ligase: JWS14_26480.
- Phylloquinol <=> Phylloquinone. Phylloquinone + NADH + H+ <=> Phylloquinol + NAD+ (R03816, EC 1.6.5.2). Catalysed by NAD(P)H dehydrogenase (quinone): JWS14_24610, JWS14_34525; NAD(P)H dehydrogenase (quinone): JWS14_11180, JWS14_20130, JWS14_41730, JWS14_41760.
- Diacetyl <=> (S)-Acetoin. Diacetyl + NADH + H+ <=> (S)-Acetoin + NAD+ (R09078, EC 1.1.1.304). Catalysed by meso-butanediol dehydrogenase / (S,S)-butanediol dehydrogenase / diacetyl reductase: JWS14_28900.
- L-Valine <=> 3-Methyl-2-oxobutanoic acid. L-Valine + Pyruvate <=> 3-Methyl-2-oxobutanoic acid + L-Alanine (R01215, EC 2.6.1.66). Catalysed by alanine-synthesizing transaminase: JWS14_29960.
- L-Valine <=> 3-Methyl-2-oxobutanoic acid. L-Valine + H2O + NAD+ <=> 3-Methyl-2-oxobutanoic acid + Ammonia + NADH + H+ (R01434, EC 1.4.1.23). Catalysed by valine dehydrogenase (NAD+): JWS14_08325, JWS14_42330.
- 2-Oxoglutarate <=> Succinyl-CoA. 2 Reduced ferredoxin + Succinyl-CoA + CO2 + 2 H+ <=> 2 Oxidized ferredoxin + 2-Oxoglutarate + CoA (R01197, EC 1.2.7.11, 1.2.7.3). Catalysed by 2-oxoglutarate/2-oxoacid ferredoxin oxidoreductase subunit alpha: JWS14_12445, JWS14_40200; 2-oxoglutarate/2-oxoacid ferredoxin oxidoreductase subunit beta: JWS14_12430, JWS14_40205.
- 2-Oxoglutarate <=> Succinyl-CoA. 2-Oxoglutarate + CoA + NAD+ <=> Succinyl-CoA + CO2 + NADH + H+ (R08549, EC 1.2.1.105). Catalysed by dihydrolipoyl dehydrogenase: lpdA; 2-oxoglutarate dehydrogenase E2 component (dihydrolipoamide succinyltransferase): JWS14_02570, JWS14_38605, JWS14_45280, JWS14_47150, JWS14_47830; multifunctional 2-oxoglutarate metabolism enzyme: JWS14_32815.
- L-Glutamate <=> 2-Oxoglutarate. 2 L-Glutamate + NADP+ <=> L-Glutamine + 2-Oxoglutarate + NADPH + H+ (R00114, EC 1.4.1.13). Catalysed by glutamate synthase (NADPH) large chain: gltB (JWS14_05250), JWS14_09110, gltB (JWS14_20050); glutamate synthase (NADPH) small chain: JWS14_05245, JWS14_20055.
- L-Glutamate <=> L-Glutamyl 5-phosphate. ATP + L-Glutamate <=> ADP + L-Glutamyl 5-phosphate (R00239, EC 2.7.2.11). Catalysed by glutamate 5-kinase: JWS14_06775.
- L-Glutamate <=> N-Acetyl-L-glutamate. Acetyl-CoA + L-Glutamate <=> CoA + N-Acetyl-L-glutamate (R00259, EC 2.3.1.1). Catalysed by amino-acid N-acetyltransferase: JWS14_36430; glutamate N-acetyltransferase / amino-acid N-acetyltransferase: argJ (JWS14_04985); N-acetylglutamate synthase: JWS14_11375.
- N-Acetyl-L-glutamate <=> N-Acetyl-L-glutamate 5-phosphate. ATP + N-Acetyl-L-glutamate <=> ADP + N-Acetyl-L-glutamate 5-phosphate (R02649, EC 2.7.2.8). Catalysed by acetylglutamate kinase: argB (JWS14_04980).
- L-Glutamate + L-Aspartate 4-semialdehyde <=> 2-Oxoglutarate + L-2,4-Diaminobutanoate (R06977, EC 2.6.1.76). Catalysed by diaminobutyrate-2-oxoglutarate transaminase: ectB (JWS14_06755).
- Uroporphyrinogen I <=> Coproporphyrinogen I. Uroporphyrinogen I <=> Coproporphyrinogen I + 4 CO2 (R04972, EC 4.1.1.37). Catalysed by uroporphyrinogen decarboxylase: hemE.
- Coproporphyrinogen III <=> Coproporphyrin III. Coproporphyrinogen III + 3 Oxygen <=> Coproporphyrin III + 3 Hydrogen peroxide (R04178, EC 1.3.3.15). Catalysed by protoporphyrinogen/coproporphyrinogen III oxidase: JWS14_36965.
- Protoporphyrin <=> Magnesium protoporphyrin. ATP + Protoporphyrin + Magnesium cation + H2O <=> ADP + Orthophosphate + Magnesium protoporphyrin + 2 H+ (R03877, EC 6.6.1.1). Catalysed by magnesium chelatase subunit D: JWS14_35790; magnesium chelatase subunit I: JWS14_30625.
- Heme <=> Heme O. Heme + H2O + trans,trans-Farnesyl diphosphate <=> Heme O + Diphosphate (R07411, EC 2.5.1.141). Catalysed by heme o synthase: JWS14_37615.
- Heme O <=> Heme A. Heme O + H2O + 2 Acceptor <=> Heme A + 2 Reduced acceptor (R07412, EC 1.17.99.9). Catalysed by heme a synthase: JWS14_37630.
- Heme <=> Biliverdin. Heme + 6 Reduced ferredoxin + 3 Oxygen + 6 H+ <=> Biliverdin + Fe2+ + CO + 6 Oxidized ferredoxin + 3 H2O (R11579, EC 1.14.15.20). Catalysed by heme oxygenase (biliverdin-producing, ferredoxin): JWS14_04620.
- Heme <=> Biliverdin-IX-delta. Heme + 3 Reduced acceptor + 3 Oxygen <=> Biliverdin-IX-delta + CO + Fe2+ + 3 Acceptor + 3 H2O (R11816, EC 1.14.99.58). Catalysed by heme oxygenase (biliverdin-IX-beta and delta-forming): JWS14_08510.
- 3-Phospho-D-glycerate <=> 3-Phospho-D-glyceroyl phosphate. ATP + 3-Phospho-D-glycerate <=> ADP + 3-Phospho-D-glyceroyl phosphate (R01512, EC 2.7.2.3). Catalysed by phosphoglycerate kinase: JWS14_37570.
- 3-Phospho-D-glycerate <=> 3-Phosphonooxypyruvate. 3-Phospho-D-glycerate + NAD+ <=> 3-Phosphonooxypyruvate + NADH + H+ (R01513, EC 1.1.1.95). Catalysed by D-3-phosphoglycerate dehydrogenase / 2-oxoglutarate reductase: JWS14_03260, JWS14_29345, JWS14_35190.
- L-Serine <=> Pyruvate. L-Serine <=> Pyruvate + Ammonia (R00220, EC 4.3.1.17, 4.3.1.19). Catalysed by L-serine dehydratase: JWS14_09355, JWS14_15260, JWS14_16815, JWS14_21585; threonine dehydratase: ilvA (JWS14_05540), JWS14_09960, JWS14_31960, JWS14_39970.
- L-Serine <=> O-Phospho-L-serine. O-Phospho-L-serine + H2O <=> L-Serine + Orthophosphate (R00582, EC 3.1.3.3). Catalysed by phosphoserine phosphatase: serB (JWS14_34980).
- O-Phospho-L-serine <=> 3-Phosphonooxypyruvate. O-Phospho-L-serine + 2-Oxoglutarate <=> 3-Phosphonooxypyruvate + L-Glutamate (R04173, EC 2.6.1.52). Catalysed by phosphoserine aminotransferase: JWS14_27530.
- L-Serine <=> L-Cysteine. L-Serine + Hydrogen sulfide <=> L-Cysteine + H2O (R00891, EC 4.2.1.22). Catalysed by cystathionine beta-synthase: JWS14_03585, JWS14_31945.
- L-Serine <=> L-Cystathionine. L-Serine + L-Homocysteine <=> L-Cystathionine + H2O (R01290, EC 4.2.1.22). Catalysed by cystathionine beta-synthase: JWS14_03585, JWS14_31945.
- L-Cystathionine <=> L-Cysteine. L-Cystathionine + H2O <=> L-Cysteine + Ammonia + 2-Oxobutanoate (R01001, EC 4.4.1.1). Catalysed by cystathionine gamma-lyase: JWS14_35275.
- L-Homocysteine <=> L-Methionine. 5-Methyltetrahydrofolate + L-Homocysteine <=> Tetrahydrofolate + L-Methionine (R00946, EC 2.1.1.13). Catalysed by 5-methyltetrahydrofolate--homocysteine methyltransferase: metH (JWS14_04505).
- 2-(2'-Methylthio)ethylmalic acid <=> 3-(2'-Methylthio)ethylmalic acid (R08620, EC 4.2.1.170). Catalysed by 3-isopropylmalate/(R)-2-methylmalate dehydratase large subunit: leuC.
- 2-Oxo-5-methylthiopentanoic acid <=> Homomethionine. 2-Oxo-5-methylthiopentanoic acid + L-Amino acid <=> Homomethionine + 2-Oxo acid (R08622, EC 2.6.1.-). Catalysed by branched-chain amino acid aminotransferase: JWS14_05955, JWS14_15700, JWS14_24015.
- L-Homocysteine <=> L-Methionine. 5-Methyltetrahydropteroyltri-L-glutamate + L-Homocysteine <=> Tetrahydropteroyltri-L-glutamate + L-Methionine (R04405, EC 2.1.1.14). Catalysed by 5-methyltetrahydropteroyltriglutamate--homocysteine methyltransferase: metE (JWS14_11080), metE (JWS14_17610).
- D-Glycerate <=> 2-Phospho-D-glycerate. D-Glycerate + ATP <=> 2-Phospho-D-glycerate + ADP (R08572, EC 2.7.1.165). Catalysed by glycerate 2-kinase: JWS14_05925, JWS14_13495, JWS14_15675.
- 2-Phospho-D-glycerate <=> Phosphoenolpyruvate. 2-Phospho-D-glycerate <=> Phosphoenolpyruvate + H2O (R00658, EC 4.2.1.11). Catalysed by enolase 1/2/3: eno (JWS14_31600).
- 2-Phospho-D-glycerate <=> 3-Phospho-D-glycerate (R01518, EC 5.4.2.11). Catalysed by 2,3-bisphosphoglycerate-dependent phosphoglycerate mutase: JWS14_10575.
- Ammonia <=> L-Glutamine. L-Glutamine + H2O <=> L-Glutamate + Ammonia (R00256, EC 3.5.1.2, 6.3.5.5). Catalysed by glutaminase: glsA (JWS14_16635), glsA (JWS14_29455), glsA (JWS14_36880); carbamoyl-phosphate synthase large subunit: carB; carbamoyl-phosphate synthase small subunit: carA; phosphoribosylformylglycinamidine synthase subunit PurQ / glutaminase: purQ (JWS14_26725).
- L-Proline <=> (S)-1-Pyrroline-5-carboxylate. L-Proline + NAD+ <=> (S)-1-Pyrroline-5-carboxylate + NADH + H+ (R01248, EC 1.5.1.2). Catalysed by pyrroline-5-carboxylate reductase: JWS14_10525, proC (JWS14_24595).
- L-Proline <=> (S)-1-Pyrroline-5-carboxylate. L-Proline + NADP+ <=> (S)-1-Pyrroline-5-carboxylate + NADPH + H+ (R01251, EC 1.5.1.2). Catalysed by pyrroline-5-carboxylate reductase: JWS14_10525, proC.
- L-Proline <=> (S)-1-Pyrroline-5-carboxylate. L-Proline + Quinone <=> (S)-1-Pyrroline-5-carboxylate + Hydroquinone (R01253, EC 1.5.5.2). Catalysed by proline dehydrogenase: JWS14_25190, JWS14_32510.
- ATP + Glycerol <=> ADP + sn-Glycerol 3-phosphate (R00847, EC 2.7.1.30). Catalysed by glycerol kinase: glpK (JWS14_34085).
- Links sn-Glycerol 3-phosphate and Glycerol. sn-Glycerol 3-phosphate + H2O <=> Glycerol + Orthophosphate (R00841, EC 3.1.3.21). Catalysed by glycerol-1-phosphatase: JWS14_04895.
- ATP + Glycerone <=> ADP + Glycerone phosphate (R01011, EC 2.7.1.29). Catalysed by triose/dihydroxyacetone kinase / FAD-AMP lyase (cyclizing): dhaL (JWS14_09475).
- Links 1-Acylglycerol and Glycerol. 1-Acylglycerol + H2O <=> Glycerol + Fatty acid (R01351, EC 3.1.1.23). Catalysed by acylglycerol lipase: JWS14_12270.
- Links D-Glyceraldehyde and D-Glycerate. D-Glyceraldehyde + NAD+ + H2O <=> D-Glycerate + NADH + H+ (R01752, EC 1.2.1.3). Catalysed by aldehyde dehydrogenase (NAD+): JWS14_00300, JWS14_03985, JWS14_08980, JWS14_10805, JWS14_14580, JWS14_16015, JWS14_16080, JWS14_16220, JWS14_16645, JWS14_20740, JWS14_25025, JWS14_25710, JWS14_25755, JWS14_28405, JWS14_38960, JWS14_41485, JWS14_41660, JWS14_42060, JWS14_44075, JWS14_44210, JWS14_44425.
- Links Triacylglycerol and 1,2-Diacyl-sn-glycerol. Triacylglycerol + H2O <=> 1,2-Diacyl-sn-glycerol + Fatty acid (R02250, EC 3.1.1.3). Catalysed by triacylglycerol lipase: JWS14_12290.
- CDP-diacylglycerol <=> Phosphatidylserine. CDP-diacylglycerol + L-Serine <=> CMP + Phosphatidylserine (R01800, EC 2.7.8.8). Catalysed by CDP-diacylglycerol---serine O-phosphatidyltransferase: pssA (JWS14_11290).
- Phosphatidylserine <=> Phosphatidylethanolamine. Phosphatidylserine <=> Phosphatidylethanolamine + CO2 (R02055, EC 4.1.1.65). Catalysed by phosphatidylserine decarboxylase: JWS14_11285.
- Phosphatidate <=> CDP-diacylglycerol. CTP + Phosphatidate <=> Diphosphate + CDP-diacylglycerol (R01799, EC 2.7.7.41). Catalysed by phosphatidate cytidylyltransferase: JWS14_35625.
- Phosphatidate <=> 1-Acyl-sn-glycerol 3-phosphate. Phosphatidate + CoA <=> 1-Acyl-sn-glycerol 3-phosphate + Acyl-CoA (R02241, EC 2.3.1.51). Catalysed by 1-acyl-sn-glycerol-3-phosphate acyltransferase: JWS14_05790.
- Phosphatidylcholine <=> 1,2-Diacyl-sn-glycerol. Phosphatidylcholine + H2O <=> 1,2-Diacyl-sn-glycerol + Choline phosphate (R01312, EC 3.1.4.3). Catalysed by phospholipase C: JWS14_12980.
- 1,2-Diacyl-sn-glycerol <=> Phosphatidate. ATP + 1,2-Diacyl-sn-glycerol <=> ADP + Phosphatidate (R02240, EC 2.7.1.107). Catalysed by diacylglycerol kinase (ATP): JWS14_28005.
- Links Triacylglycerol and 1,2-Diacyl-sn-glycerol. Triacylglycerol + CoA <=> 1,2-Diacyl-sn-glycerol + Acyl-CoA (R02251, EC 2.3.1.20). Catalysed by wax synthase / diacylglycerol O-acyltransferase: JWS14_00940, JWS14_01080, JWS14_01160, JWS14_02795, JWS14_08230, JWS14_15560, JWS14_29585, JWS14_30930, JWS14_34425, JWS14_36090, JWS14_36270, JWS14_36945, JWS14_39095, JWS14_39160, JWS14_39700, JWS14_43985; diacylglycerol O-acyltransferase / trehalose O-mycolyltransferase / mycolyltransferase Ag85: JWS14_11515, JWS14_22195, JWS14_22200, JWS14_27385.
- Phosphatidylethanolamine <=> 1,2-Diacyl-sn-glycerol. Phosphatidylethanolamine + H2O <=> 1,2-Diacyl-sn-glycerol + Ethanolamine phosphate (R02052, EC 3.1.4.3). Catalysed by phospholipase C: JWS14_12980.
- ADP <=> ATP. ATP + NDP <=> ADP + Nucleoside triphosphate (R00331, EC 2.7.4.6). Catalysed by nucleoside-diphosphate kinase: ndk (JWS14_06800).
- L-Ornithine <=> L-Glutamate 5-semialdehyde. L-Ornithine + 2-Oxoglutarate <=> L-Glutamate 5-semialdehyde + L-Glutamate (R00667, EC 2.6.1.13). Catalysed by ornithine--oxo-acid transaminase: rocD (JWS14_33605).
- L-Glutamate 5-semialdehyde <=> L-Glutamyl 5-phosphate. L-Glutamate 5-semialdehyde + Orthophosphate + NADP+ <=> L-Glutamyl 5-phosphate + NADPH + H+ (R03313, EC 1.2.1.41). Catalysed by glutamate-5-semialdehyde dehydrogenase: JWS14_06725.
- N-Acetyl-L-glutamate 5-semialdehyde <=> N-Acetyl-L-glutamate 5-phosphate. N-Acetyl-L-glutamate 5-semialdehyde + Orthophosphate + NADP+ <=> N-Acetyl-L-glutamate 5-phosphate + NADPH + H+ (R03443, EC 1.2.1.38). Catalysed by N-acetyl-gamma-glutamyl-phosphate reductase: JWS14_04990.
- N-Methylputrescine <=> 1-Methylpyrrolinium. N-Methylputrescine + Oxygen + H+ <=> 1-Methylpyrrolinium + Hydrogen peroxide + Ammonia (R04027, EC 1.4.3.21). Catalysed by primary-amine oxidase: JWS14_13620, JWS14_14925, JWS14_30665.
- S-Adenosylmethioninamine + Putrescine <=> Spermidine. S-Adenosylmethioninamine + Putrescine <=> 5'-Methylthioadenosine + Spermidine (R01920, EC 2.5.1.16). Catalysed by spermidine synthase: JWS14_12055.
- sn-Glycerol 3-phosphate <=> Glycerone phosphate. sn-Glycerol 3-phosphate + NAD+ <=> Glycerone phosphate + NADH + H+ (R00842, EC 1.1.1.94). Catalysed by glycerol-3-phosphate dehydrogenase (NAD(P)+): JWS14_12495, JWS14_35270.
- sn-Glycerol 3-phosphate <=> Glycerone phosphate. sn-Glycerol 3-phosphate + NADP+ <=> Glycerone phosphate + NADPH + H+ (R00844, EC 1.1.1.94). Catalysed by glycerol-3-phosphate dehydrogenase (NAD(P)+): JWS14_12495, JWS14_35270.
- sn-Glycerol 3-phosphate <=> Glycerone phosphate. sn-Glycerol 3-phosphate + FAD <=> Glycerone phosphate + FADH2 (R00848, EC 1.1.5.3). Catalysed by glycerol-3-phosphate dehydrogenase: JWS14_24795, glpD (JWS14_34090), JWS14_36475.
- sn-Glycerol 3-phosphate <=> 1-Acyl-sn-glycerol 3-phosphate. sn-Glycerol 3-phosphate + Acyl-CoA <=> 1-Acyl-sn-glycerol 3-phosphate + CoA (R00851, EC 2.3.1.15). Catalysed by glycerol-3-phosphate O-acyltransferase: JWS14_30925.
- D-Ribulose 5-phosphate <=> D-Xylulose 5-phosphate (R01529, EC 5.1.3.1). Catalysed by ribulose-phosphate 3-epimerase: rpe (JWS14_37515).
- 2-Polyprenyl-6-methoxy-1,4-benzoquinone <=> 2-Polyprenyl-3-methyl-6-methoxy-1,4-benzoquinone. 2-Polyprenyl-6-methoxy-1,4-benzoquinone + S-Adenosyl-L-methionine <=> 2-Polyprenyl-3-methyl-6-methoxy-1,4-benzoquinone + S-Adenosyl-L-homocysteine (R08774). Catalysed by demethylmenaquinone methyltransferase / 2-methoxy-6-polyprenyl-1,4-benzoquinol methylase: JWS14_10190.
- D-Fructose 6-phosphate <=> D-Fructose 1,6-bisphosphate. ATP + D-Fructose 6-phosphate <=> ADP + D-Fructose 1,6-bisphosphate (R00756, EC 2.7.1.11). Catalysed by 6-phosphofructokinase 2: JWS14_01050; ATP-dependent phosphofructokinase / diphosphate-dependent phosphofructokinase: JWS14_35140.
